A KEGG organism pathway
Organism: Vigna radiata (mung bean) (Eukaryotes > Plants > Eudicots > Pea family) (part 5 of 6)
The steps and any description are KEGG's general ones. This genome's genes are matched to them by orthology.

[Further reactions]
- Phosphatidylcholine <=> (9Z,12Z,15Z)-Octadecatrienoic acid. Phosphatidylcholine + H2O <=> 2-Acyl-sn-glycero-3-phosphocholine + (9Z,12Z,15Z)-Octadecatrienoic acid (R07860, EC 3.1.1.32). Catalysed by phospholipase A1: 106758441, 106758442, 106758443, 106773251; phospholipase A1: 106768502, 106779582.
- Phosphatidylethanolamine <=> 1,2-Diacyl-sn-glycerol. Phosphatidylethanolamine + H2O <=> 1,2-Diacyl-sn-glycerol + Ethanolamine phosphate (R02052, EC 3.1.4.3). Catalysed by phospholipase C: 106762595, 106768363, 106773654, 106775643.
- Phosphatidyl-N-methylethanolamine <=> Phosphatidyl-N-dimethylethanolamine. S-Adenosyl-L-methionine + Phosphatidyl-N-methylethanolamine <=> S-Adenosyl-L-homocysteine + Phosphatidyl-N-dimethylethanolamine (R03424, EC 2.1.1.71). Catalysed by phosphatidyl-N-methylethanolamine N-methyltransferase: 106774076.
- Phosphatidyl-N-dimethylethanolamine <=> Phosphatidylcholine. S-Adenosyl-L-methionine + Phosphatidyl-N-dimethylethanolamine <=> S-Adenosyl-L-homocysteine + Phosphatidylcholine (R01320, EC 2.1.1.71). Catalysed by phosphatidyl-N-methylethanolamine N-methyltransferase: 106774076.
- Phosphatidylethanolamine <=> 1,2-Diacyl-sn-glycerol. CDP-ethanolamine + 1,2-Diacyl-sn-glycerol <=> CMP + Phosphatidylethanolamine (R02057, EC 2.7.8.1). Catalysed by ethanolaminephosphotransferase: 106753646, 106756544.
- Phosphatidylserine <=> Phosphatidylethanolamine. Phosphatidylethanolamine + L-Serine <=> Phosphatidylserine + Ethanolamine (R07376, EC 2.7.8.29). Catalysed by phosphatidylserine synthase 2: 106772597.
- ADP <=> ATP. ATP + NDP <=> ADP + Nucleoside triphosphate (R00331, EC 2.7.4.6). Catalysed by nucleoside-diphosphate kinase: 106769159, 106774099, 111242097.
- L-Ornithine <=> L-Glutamate 5-semialdehyde. L-Ornithine + 2-Oxoglutarate <=> L-Glutamate 5-semialdehyde + L-Glutamate (R00667, EC 2.6.1.13). Catalysed by ornithine--oxo-acid transaminase: 106765524.
- L-Glutamate 5-semialdehyde <=> L-Glutamyl 5-phosphate. L-Glutamate 5-semialdehyde + Orthophosphate + NADP+ <=> L-Glutamyl 5-phosphate + NADPH + H+ (R03313, EC 1.2.1.41). Catalysed by delta-1-pyrroline-5-carboxylate synthetase: 106757860, 106764975, 106774140, 106778700.
- N-Acetyl-L-glutamate 5-semialdehyde <=> N-Acetyl-L-glutamate 5-phosphate. N-Acetyl-L-glutamate 5-semialdehyde + Orthophosphate + NADP+ <=> N-Acetyl-L-glutamate 5-phosphate + NADPH + H+ (R03443, EC 1.2.1.38). Catalysed by N-acetyl-gamma-glutamyl-phosphate reductase: 106777054.
- L-Ornithine <=> Putrescine. L-Ornithine <=> Putrescine + CO2 (R00670, EC 4.1.1.17). Catalysed by ornithine decarboxylase: 106761805.
- N-Methylputrescine <=> 1-Methylpyrrolinium. N-Methylputrescine + Oxygen + H+ <=> 1-Methylpyrrolinium + Hydrogen peroxide + Ammonia (R04027, EC 1.4.3.21). Catalysed by primary-amine oxidase: 106753402, 106759848, 106762355, 106762852, 106777802, 106780384, 106780388, 106780392, 106780397, 106780771.
- S-Adenosylmethioninamine + Putrescine <=> Spermidine. S-Adenosylmethioninamine + Putrescine <=> 5'-Methylthioadenosine + Spermidine (R01920, EC 2.5.1.16). Catalysed by spermidine synthase: 106760240, 106766365, 106778914, 106779688, 106779864.
- sn-Glycerol 3-phosphate <=> Glycerone phosphate. sn-Glycerol 3-phosphate + NAD+ <=> Glycerone phosphate + NADH + H+ (R00842, EC 1.1.1.8). Catalysed by glycerol-3-phosphate dehydrogenase (NAD+): 106752574, 106753842, 106759925, 106765284, 106770854, 106778395.
- sn-Glycerol 3-phosphate <=> Glycerone phosphate. sn-Glycerol 3-phosphate + FAD <=> Glycerone phosphate + FADH2 (R00848, EC 1.1.5.3). Catalysed by glycerol-3-phosphate dehydrogenase: 106771481, 106772404.
- sn-Glycerol 3-phosphate <=> 1-Acyl-sn-glycerol 3-phosphate. sn-Glycerol 3-phosphate + Acyl-CoA <=> 1-Acyl-sn-glycerol 3-phosphate + CoA (R00851, EC 2.3.1.15). Catalysed by glycerol-3-phosphate O-acyltransferase 3/4: 106761768, 106767415, 106778076, 106780423; glycerol-3-phosphate acyltransferase: 106763481, 106763482, 106764348, 106764509, 106769907, 106772520, 106773614, 106774285, 106779660.
- sn-Glycerol 3-phosphate <=> 2-Acyl-sn-glycerol 3-phosphate. sn-Glycerol 3-phosphate + Acyl-CoA <=> 2-Acyl-sn-glycerol 3-phosphate + CoA (R06872, EC 2.3.1.198). Catalysed by glycerol-3-phosphate acyltransferase: 106763481, 106763482, 106764348, 106764509, 106769907, 106772520, 106773614, 106774285, 106779660.
- D-Ribulose 5-phosphate <=> D-Xylulose 5-phosphate (R01529, EC 5.1.3.1). Catalysed by ribulose-phosphate 3-epimerase: 106753979, 106768264.
- 4-Hydroxy-3-polyprenylbenzoate <=> 3,4-Dihydroxy-5-polyprenylbenzoate. 4-Hydroxy-3-polyprenylbenzoate + 2 Reduced [2Fe-2S] ferredoxin + Oxygen + 2 H+ <=> 3,4-Dihydroxy-5-polyprenylbenzoate + 2 Oxidized [2Fe-2S] ferredoxin + H2O (R08770, EC 1.14.15.45). Catalysed by 4-hydroxy-3-polyprenylbenzoate 5-hydroxylase / 2-methoxy-6-polyprenylphenol 4-hydroxylase: 106759500.
- 3,4-Dihydroxy-5-polyprenylbenzoate <=> 3-Methoxy-4-hydroxy-5-polyprenylbenzoate. 3,4-Dihydroxy-5-polyprenylbenzoate + S-Adenosyl-L-methionine <=> 3-Methoxy-4-hydroxy-5-polyprenylbenzoate + S-Adenosyl-L-homocysteine (R08771, EC 2.1.1.114). Catalysed by polyprenyldihydroxybenzoate methyltransferase / 3-demethylubiquinol 3-O-methyltransferase: 106763865.
- 3-Methoxy-4-hydroxy-5-polyprenylbenzoate <=> 2-Polyprenyl-6-methoxyphenol. 3-Methoxy-4-hydroxy-5-polyprenylbenzoate <=> 2-Polyprenyl-6-methoxyphenol + CO2 (R08772, EC 4.1.1.130). Catalysed by 4-hydroxy-3-methoxy-5-polyprenylbenzoate decarboxylase: 106773686.
- 2-Polyprenyl-6-methoxyphenol <=> 2-Polyprenyl-6-methoxy-1,4-benzoquinone. 2-Polyprenyl-6-methoxyphenol + Oxygen <=> 2-Polyprenyl-6-methoxy-1,4-benzoquinone + H2O (R08773, EC 1.14.13.-). Catalysed by 4-hydroxy-3-polyprenylbenzoate 5-hydroxylase / 2-methoxy-6-polyprenylphenol 4-hydroxylase: 106759500.
- 2-Polyprenyl-6-methoxy-1,4-benzoquinone <=> 2-Polyprenyl-3-methyl-6-methoxy-1,4-benzoquinone. 2-Polyprenyl-6-methoxy-1,4-benzoquinone + S-Adenosyl-L-methionine <=> 2-Polyprenyl-3-methyl-6-methoxy-1,4-benzoquinone + S-Adenosyl-L-homocysteine (R08774). Catalysed by 2-methoxy-6-polyprenyl-1,4-benzoquinol methylase: 106773574.
- 2-Polyprenyl-3-methyl-5-hydroxy-6-methoxy-1,4-benzoquinone <=> Ubiquinone. 2-Polyprenyl-3-methyl-5-hydroxy-6-methoxy-1,4-benzoquinone + S-Adenosyl-L-methionine <=> Ubiquinone + S-Adenosyl-L-homocysteine (R08781, EC 2.1.1.64). Catalysed by polyprenyldihydroxybenzoate methyltransferase / 3-demethylubiquinol 3-O-methyltransferase: 106763865.
- Indolylmethylthiohydroximate <=> Indolylmethyl-desulfoglucosinolate. Indolylmethylthiohydroximate + UDP-glucose <=> Indolylmethyl-desulfoglucosinolate + UDP (R08164, EC 2.4.1.195). Catalysed by N-hydroxythioamide S-beta-glucosyltransferase: 106754697.
- D-Fructose 6-phosphate <=> D-Fructose 1,6-bisphosphate. ATP + D-Fructose 6-phosphate <=> ADP + D-Fructose 1,6-bisphosphate (R00756, EC 2.7.1.11). Catalysed by 6-phosphofructokinase 1: 106762153, 106762554, 106765482, 106766865, 106772371, 106773835, 106776785, 106780236.
- D-Fructose 1,6-bisphosphate <=> Glycerone phosphate + D-Glyceraldehyde 3-phosphate (R01068, EC 4.1.2.13). Catalysed by fructose-bisphosphate aldolase, class I: 106757953, 106762005, 106764932, 106765223, 106771120, 106772501, 106780539.
- D-Glyceraldehyde 3-phosphate <=> Glycerone phosphate (R01015, EC 5.3.1.1). Catalysed by triosephosphate isomerase (TIM): 106758020, 106759537.
- D-Glyceraldehyde 3-phosphate <=> 3-Phospho-D-glyceroyl phosphate. D-Glyceraldehyde 3-phosphate + Orthophosphate + NAD+ <=> 3-Phospho-D-glyceroyl phosphate + NADH + H+ (R01061, EC 1.2.1.12). Catalysed by glyceraldehyde 3-phosphate dehydrogenase (phosphorylating): 106752704, 106752764, 106756453, 106762480, 106766132, 106766733.
- D-Glyceraldehyde 3-phosphate + D-Fructose 6-phosphate <=> D-Erythrose 4-phosphate + D-Xylulose 5-phosphate. D-Fructose 6-phosphate + D-Glyceraldehyde 3-phosphate <=> D-Erythrose 4-phosphate + D-Xylulose 5-phosphate (R01067, EC 2.2.1.1). Catalysed by transketolase: 106772090, 106779858.
- D-Glyceraldehyde 3-phosphate + Sedoheptulose 7-phosphate <=> D-Xylulose 5-phosphate + D-Ribose 5-phosphate. Sedoheptulose 7-phosphate + D-Glyceraldehyde 3-phosphate <=> D-Ribose 5-phosphate + D-Xylulose 5-phosphate (R01641, EC 2.2.1.1). Catalysed by transketolase: 106772090, 106779858.
- D-Ribose 5-phosphate <=> 5-Phospho-alpha-D-ribose 1-diphosphate. ATP + D-Ribose 5-phosphate <=> AMP + 5-Phospho-alpha-D-ribose 1-diphosphate (R01049, EC 2.7.6.1). Catalysed by ribose-phosphate pyrophosphokinase: 106765533, 106774083.
- D-Ribose 5-phosphate <=> D-Ribulose 5-phosphate (R01056, EC 5.3.1.6). Catalysed by ribose 5-phosphate isomerase A: 106754592, 106769466, 106770812, 106774518, 106775103, 106775859.
- D-Glyceraldehyde 3-phosphate + Sedoheptulose 7-phosphate <=> D-Erythrose 4-phosphate + D-Fructose 6-phosphate. Sedoheptulose 7-phosphate + D-Glyceraldehyde 3-phosphate <=> D-Erythrose 4-phosphate + D-Fructose 6-phosphate (R08575, EC 2.2.1.2). Catalysed by transaldolase: 106759456, 106765690, 106768300.
- D-Fructose 6-phosphate <=> D-Fructose 1,6-bisphosphate. D-Fructose 1,6-bisphosphate + H2O <=> D-Fructose 6-phosphate + Orthophosphate (R00762, EC 3.1.3.11). Catalysed by fructose-1,6-bisphosphatase I: 106754509, 106765747, 106772585, 106772717, 106775484.
- D-Fructose 6-phosphate <=> D-Fructose 1,6-bisphosphate. Diphosphate + D-Fructose 6-phosphate <=> Orthophosphate + D-Fructose 1,6-bisphosphate (R00764, EC 2.7.1.90). Catalysed by diphosphate-dependent phosphofructokinase: 106769029, 106774415, 106777825.
- 2-Oxoadipate <=> Glutaryl-CoA. 2-Oxoadipate + CoA + NAD+ <=> Glutaryl-CoA + CO2 + NADH + H+ (R01933, EC 1.2.1.-). Catalysed by dihydrolipoyl dehydrogenase: 106760144, 106765435, 106768284; 2-oxoglutarate dehydrogenase E2 component (dihydrolipoamide succinyltransferase): 106765110.
- L-2-Aminoadipate 6-semialdehyde <=> N6-(L-1,3-Dicarboxypropyl)-L-lysine. N6-(L-1,3-Dicarboxypropyl)-L-lysine + NAD+ + H2O <=> L-Glutamate + L-2-Aminoadipate 6-semialdehyde + NADH + H+ (R02313, EC 1.5.1.9). Catalysed by alpha-aminoadipic semialdehyde synthase: 106769194.
- N6-(L-1,3-Dicarboxypropyl)-L-lysine <=> L-Lysine. N6-(L-1,3-Dicarboxypropyl)-L-lysine + NADP+ + H2O <=> L-Lysine + 2-Oxoglutarate + NADPH + H+ (R00716, EC 1.5.1.8). Catalysed by alpha-aminoadipic semialdehyde synthase: 106769194.
- L-2-Aminoadipate <=> L-2-Aminoadipate 6-semialdehyde. L-2-Aminoadipate 6-semialdehyde + NAD+ + H2O <=> L-2-Aminoadipate + NADH + H+ (R03102, EC 1.2.1.31). Catalysed by aldehyde dehydrogenase family 7 member A1: 106762243.
- L-2-Aminoadipate <=> L-2-Aminoadipate 6-semialdehyde. L-2-Aminoadipate 6-semialdehyde + NADP+ + H2O <=> L-2-Aminoadipate + NADPH + H+ (R03103, EC 1.2.1.31). Catalysed by aldehyde dehydrogenase family 7 member A1: 106762243.
- Indole <=> L-Tryptophan. L-Serine + Indole <=> L-Tryptophan + H2O (R00674, EC 4.2.1.20). Catalysed by tryptophan synthase alpha chain: 106757991, 106763421; tryptophan synthase beta chain: 106774414, 106774531, 106777245, 106777267; tryptophan synthase beta chain: 106764243.
- S-Adenosyl-L-methionine <=> S-Adenosylmethioninamine. S-Adenosyl-L-methionine + H+ <=> S-Adenosylmethioninamine + CO2 (R00178, EC 4.1.1.50). Catalysed by S-adenosylmethionine decarboxylase: 106759397, 106767222, 106775526, 106777763.
- Gibberellin A9 <=> Gibberellin A51. Gibberellin A9 + 2-Oxoglutarate + Oxygen <=> Gibberellin A51 + Succinate + CO2 (R06337, EC 1.14.11.13). Catalysed by gibberellin 2beta-dioxygenase: 106756983, 106761125, 106761298, 106764208, 106767893, 106768011, 106771440, 106774556, 106774859, 106775167, 106776560, 106778301, 106778530, 106778584.
- Gibberellin A51 <=> Gibberellin A51-catabolite (R06343, EC 1.14.11.13). Catalysed by gibberellin 2beta-dioxygenase: 106756983, 106761125, 106761298, 106764208, 106767893, 106768011, 106771440, 106774556, 106774859, 106775167, 106776560, 106778301, 106778530, 106778584.
- L-Arginine <=> Urea + L-Ornithine. L-Arginine + H2O <=> L-Ornithine + Urea (R00551, EC 3.5.3.1). Catalysed by arginase: 106774034.
- L-Arginine <=> Agmatine. L-Arginine <=> Agmatine + CO2 (R00566, EC 4.1.1.19). Catalysed by arginine decarboxylase: 106762130.
- Agmatine <=> N-Carbamoylputrescine. Agmatine + H2O <=> N-Carbamoylputrescine + Ammonia (R01416, EC 3.5.3.12). Catalysed by agmatine deiminase: 106757934, 106768425.
- Isocitrate <=> 2-Oxoglutarate. Isocitrate + NAD+ <=> 2-Oxoglutarate + CO2 + NADH + H+ (R00709, EC 1.1.1.41). Catalysed by isocitrate dehydrogenase (NAD+): 106764692, 106768314, 106772699, 106778084.
- Isocitrate <=> Oxalosuccinate. Isocitrate + NADP+ <=> Oxalosuccinate + NADPH + H+ (R01899, EC 1.1.1.42). Catalysed by isocitrate dehydrogenase: 106760787, 106765092, 106774537.
- Oxalosuccinate <=> 2-Oxoglutarate. Oxalosuccinate <=> 2-Oxoglutarate + CO2 (R00268, EC 1.1.1.42). Catalysed by isocitrate dehydrogenase: 106760787, 106765092, 106774537.
- (S)-Malate <=> Fumarate. (S)-Malate <=> Fumarate + H2O (R01082, EC 4.2.1.2). Catalysed by fumarate hydratase, class II: 106771344, 106772793.
- D-Glucose 1-phosphate <=> ADP-glucose. ADP-glucose + H2O <=> AMP + D-Glucose 1-phosphate (R00951, EC 3.6.1.21). Catalysed by ADP-sugar diphosphatase: 106765661.
- D-Glucose 1-phosphate <=> alpha-D-Glucose 6-phosphate (R00959, EC 5.4.2.2). Catalysed by phosphoglucomutase: 106766802, 106771896.
- alpha-D-Glucose 6-phosphate <=> beta-D-Glucose 6-phosphate (R02739, EC 5.1.3.15, 5.3.1.9). Catalysed by glucose-6-phosphate 1-epimerase: 106754113, 106755205, 106764490, 106766779, 106768436, 106774138, 106776589, 106777630; glucose-6-phosphate isomerase: 106762473, 106762818, 106765254, 106774378.
- beta-D-Glucose 6-phosphate <=> D-Glucono-1,5-lactone 6-phosphate. beta-D-Glucose 6-phosphate + NADP+ <=> D-Glucono-1,5-lactone 6-phosphate + NADPH + H+ (R02736, EC 1.1.1.363, 1.1.1.49). Catalysed by glucose-6-phosphate 1-dehydrogenase: 106755436, 106757867, 106759394, 106768940, 106774184.
- D-Glucono-1,5-lactone 6-phosphate <=> 6-Phospho-D-gluconate. D-Glucono-1,5-lactone 6-phosphate + H2O <=> 6-Phospho-D-gluconate (R02035, EC 3.1.1.31). Catalysed by 6-phosphogluconolactonase: 106753412, 106776037, 106776038.
- 6-Phospho-D-gluconate <=> D-Ribulose 5-phosphate. 6-Phospho-D-gluconate + NADP+ <=> D-Ribulose 5-phosphate + CO2 + NADPH + H+ (R01528, EC 1.1.1.44). Catalysed by 6-phosphogluconate dehydrogenase: 106759384, 106763663, 106768317.
- 6-Phospho-D-gluconate <=> D-Ribulose 5-phosphate. 6-Phospho-D-gluconate + NAD+ <=> D-Ribulose 5-phosphate + CO2 + NADH + H+ (R10221, EC 1.1.1.343). Catalysed by 6-phosphogluconate dehydrogenase: 106759384, 106763663, 106768317.
- beta-D-Glucose 6-phosphate <=> D-Glucono-1,5-lactone 6-phosphate. beta-D-Glucose 6-phosphate + NAD+ <=> D-Glucono-1,5-lactone 6-phosphate + NADH + H+ (R10907, EC 1.1.1.363). Catalysed by glucose-6-phosphate 1-dehydrogenase: 106755436, 106757867, 106759394, 106768940, 106774184.
- alpha-D-Glucose 6-phosphate <=> beta-D-Fructose 6-phosphate (R02740, EC 5.3.1.9). Catalysed by glucose-6-phosphate isomerase: 106762473, 106762818, 106765254, 106774378.
- alpha-D-Glucose 6-phosphate <=> D-Fructose 6-phosphate (R13199, EC 5.3.1.9). Catalysed by glucose-6-phosphate isomerase: 106762473, 106762818, 106765254, 106774378.
- D-Glucose 1-phosphate <=> D-Glucose 6-phosphate (R08639, EC 5.4.2.2). Catalysed by phosphoglucomutase: 106766802, 106771896.
- D-Glucose 6-phosphate <=> D-Glucose. ATP + D-Glucose <=> ADP + D-Glucose 6-phosphate (R00299, EC 2.7.1.1). Catalysed by hexokinase: 106755003, 106766278, 106768708, 106773066, 106775279, 106776918.
- D-Gluconic acid <=> 6-Phospho-D-gluconate. ATP + D-Gluconic acid <=> ADP + 6-Phospho-D-gluconate (R01737, EC 2.7.1.12). Catalysed by gluconokinase: 106779870.
- D-Glucose 6-phosphate <=> D-Fructose 6-phosphate (R00771, EC 5.3.1.9). Catalysed by glucose-6-phosphate isomerase: 106762473, 106762818, 106765254, 106774378.
- D-Glucose 6-phosphate <=> 1D-myo-Inositol 3-phosphate (R07324, EC 5.5.1.4). Catalysed by myo-inositol-1-phosphate synthase: 106756346, 106756596, 106768641, 106771819.
- 1D-myo-Inositol 3-phosphate <=> myo-Inositol. 1D-myo-Inositol 3-phosphate + H2O <=> myo-Inositol + Orthophosphate (R01187, EC 3.1.3.25). Catalysed by myo-inositol-1(or 4)-monophosphatase: 106756510; inositol-phosphate phosphatase / L-galactose 1-phosphate phosphatase: 106766982, 106774484; inositol-phosphate phosphatase / L-galactose 1-phosphate phosphatase / histidinol-phosphatase: 106762079.
- 1D-myo-Inositol 3-phosphate <=> myo-Inositol. ATP + myo-Inositol <=> ADP + 1D-myo-Inositol 3-phosphate (R07279, EC 2.7.1.64). Catalysed by 1D-myo-inositol 3-kinase: 106762972.
- Starch <=> D-Glucose 1-phosphate. Starch + Orthophosphate <=> Amylose + D-Glucose 1-phosphate (R02111, EC 2.4.1.1). Catalysed by glycogen phosphorylase: 106769260, 106770459, 106775823, 106775971; 4-alpha-glucanotransferase: 106752776, 106753949.
- Starch <=> Maltose + Dextrin. Starch <=> Dextrin + Maltose (R02112, EC 3.2.1.1, 3.2.1.2). Catalysed by alpha-amylase: 106759267, 106764654, 106768375, 106772881, 106776806; beta-amylase: 106759169, 106759698, 106760667, 106765465, 106769316, 106774148, 106777133, 106777614, 106780031.
- Maltodextrin <=> Maltose. Maltodextrin + H2O <=> Maltose (R11262, EC 3.2.1.1, 3.2.1.2). Catalysed by alpha-amylase: 106759267, 106764654, 106768375, 106772881, 106776806; beta-amylase: 106759169, 106759698, 106760667, 106765465, 106769316, 106774148, 106777133, 106777614, 106780031.
- alpha,alpha-Trehalose <=> D-Glucose. alpha,alpha-Trehalose + H2O <=> 2 D-Glucose (R00010, EC 3.2.1.28). Catalysed by alpha,alpha-trehalase: 106768815.
- Naringenin <=> Eriodictyol. Naringenin + [Reduced NADPH---hemoprotein reductase] + Oxygen <=> Eriodictyol + [Oxidized NADPH---hemoprotein reductase] + H2O (R02442, EC 1.14.14.81, 1.14.14.82). Catalysed by flavonoid 3'-monooxygenase: 106756729, 106766418; flavonoid 3',5'-hydroxylase: 106774548, 106775588.
- Eriodictyol <=> Taxifolin. Eriodictyol + 2-Oxoglutarate + Oxygen <=> Taxifolin + Succinate + CO2 (R03640, EC 1.14.11.9). Catalysed by naringenin 3-dioxygenase: 106769061.
- Taxifolin <=> Quercetin. Taxifolin + 2-Oxoglutarate + Oxygen <=> Quercetin + Succinate + CO2 + H2O (R02160, EC 1.14.20.6). Catalysed by flavonol synthase: 106763888, 106769199.
- Isoquercitrin <=> Rutin. Isoquercitrin + UDP-L-rhamnose <=> Rutin + UDP (R04900, EC 2.4.1.159). Catalysed by flavonol-3-O-glucoside L-rhamnosyltransferase: 106769849.
- Isoquercitrin <=> Quercetin 3-O-beta-D-glucosyl-(1->2)-beta-D-glucoside. Isoquercitrin + UDP-glucose <=> Quercetin 3-O-beta-D-glucosyl-(1->2)-beta-D-glucoside + UDP (R06812, EC 2.4.1.239). Catalysed by flavonol-3-O-glucoside/galactoside glucosyltransferase: 106755140, 106778549, 106778553, 106778555, 106778578, 106779200, 106780203.
- Quercetin <=> Myricetin. Quercetin + [Reduced NADPH---hemoprotein reductase] + Oxygen <=> Myricetin + [Oxidized NADPH---hemoprotein reductase] + H2O (R10258, EC 1.14.14.81). Catalysed by flavonoid 3',5'-hydroxylase: 106774548, 106775588.
- Taxifolin <=> Dihydromyricetin. Taxifolin + [Reduced NADPH---hemoprotein reductase] + Oxygen <=> Dihydromyricetin + [Oxidized NADPH---hemoprotein reductase] + H2O (R03639, EC 1.14.14.81). Catalysed by flavonoid 3',5'-hydroxylase: 106774548, 106775588.
- Dihydromyricetin <=> Myricetin. Dihydromyricetin + 2-Oxoglutarate + Oxygen <=> Myricetin + Succinate + CO2 + H2O (R06539, EC 1.14.20.6). Catalysed by flavonol synthase: 106763888, 106769199.
- Eriodictyol <=> Pentahydroxyflavanone. Eriodictyol + [Reduced NADPH---hemoprotein reductase] + Oxygen <=> Pentahydroxyflavanone + [Oxidized NADPH---hemoprotein reductase] + H2O (R04902, EC 1.14.14.81). Catalysed by flavonoid 3',5'-hydroxylase: 106774548, 106775588.
- Pentahydroxyflavanone <=> Dihydromyricetin. Pentahydroxyflavanone + 2-Oxoglutarate + Oxygen <=> Dihydromyricetin + Succinate + CO2 (R05039, EC 1.14.11.9). Catalysed by naringenin 3-dioxygenase: 106769061.
- Apigenin <=> Luteolin. Apigenin + [Reduced NADPH---hemoprotein reductase] + Oxygen <=> Luteolin + [Oxidized NADPH---hemoprotein reductase] + H2O (R06537, EC 1.14.14.81, 1.14.14.82). Catalysed by flavonoid 3'-monooxygenase: 106756729, 106766418; flavonoid 3',5'-hydroxylase: 106774548, 106775588.
- Succinate <=> Succinyl-CoA. GTP + Succinate + CoA <=> GDP + Orthophosphate + Succinyl-CoA (R00432, EC 6.2.1.4). Catalysed by succinyl-CoA synthetase alpha subunit: 106762024; succinyl-CoA synthetase beta subunit: 106772816.
- Succinate <=> Succinyl-CoA. ITP + Succinate + CoA <=> IDP + Orthophosphate + Succinyl-CoA (R00727, EC 6.2.1.4). Catalysed by succinyl-CoA synthetase alpha subunit: 106762024; succinyl-CoA synthetase beta subunit: 106772816.
- Succinate <=> Fumarate. Quinone + Succinate <=> Hydroquinone + Fumarate (R02164, EC 1.3.5.1). Catalysed by succinate dehydrogenase (ubiquinone) flavoprotein subunit: 106765582, 106777639; succinate dehydrogenase (ubiquinone) iron-sulfur subunit: 106762873; succinate dehydrogenase (ubiquinone) cytochrome b560 subunit: 106777138; succinate dehydrogenase (ubiquinone) subunit 4: 106759311.
- O-Phospho-L-homoserine <=> L-Cystathionine. O-Phospho-L-homoserine + L-Cysteine <=> L-Cystathionine + Orthophosphate (R13363, EC 2.5.1.160). Catalysed by plant cystathionine gamma-synthase: 106759378.
- L-Threonine <=> Glycine. L-Threonine <=> Glycine + Acetaldehyde (R00751, EC 4.1.2.48). Catalysed by threonine aldolase: 106754043, 106772755.
- L-Threonine <=> 2-Oxobutanoate. L-Threonine <=> 2-Oxobutanoate + Ammonia (R00996, EC 4.3.1.19). Catalysed by threonine dehydratase: 106772804.
- Daidzein <=> 2'-Hydroxydaidzein. Daidzein + [Reduced NADPH---hemoprotein reductase] + Oxygen <=> 2'-Hydroxydaidzein + [Oxidized NADPH---hemoprotein reductase] + H2O (R06606, EC 1.14.14.90). Catalysed by isoflavone/4'-methoxyisoflavone 2'-hydroxylase: 106758033, 106759715, 106760052, 106760053, 106761763, 106764429, 106766213, 106773653, 106773682, 106773765, 106773766, 106774281, 106774974, 106776630, 106777449, 106778042.
- Daidzein <=> Isoformononetin. Daidzein + S-Adenosyl-L-methionine <=> Isoformononetin + S-Adenosyl-L-homocysteine (R07724, EC 2.1.1.150). Catalysed by isoflavone-7-O-methyltransferase: 106758582, 106759051, 106759056, 106771418, 111241498.
- Formononetin <=> Calycosin. Formononetin + [Reduced NADPH---hemoprotein reductase] + Oxygen <=> Calycosin + [Oxidized NADPH---hemoprotein reductase] + H2O (R03006, EC 1.14.14.88). Catalysed by isoflavone 3'-hydroxylase: 106766214.
- Pseudobaptigenin <=> 2',7-Dihydroxy-4',5'-methylenedioxyisoflavone. Pseudobaptigenin + [Reduced NADPH---hemoprotein reductase] + Oxygen <=> 2',7-Dihydroxy-4',5'-methylenedioxyisoflavone + [Oxidized NADPH---hemoprotein reductase] + H2O (R07746, EC 1.14.14.90). Catalysed by isoflavone/4'-methoxyisoflavone 2'-hydroxylase: 106758033, 106759715, 106760052, 106760053, 106761763, 106764429, 106766213, 106773653, 106773682, 106773765, 106773766, 106774281, 106774974, 106776630, 106777449, 106778042.
- 2',7-Dihydroxy-4',5'-methylenedioxyisoflavone <=> (+)-Sophorol. 2',7-Dihydroxy-4',5'-methylenedioxyisoflavone + NADPH + H+ <=> (+)-Sophorol + NADP+ (R07747, EC 1.3.1.45). Catalysed by 2'-hydroxyisoflavone reductase: 106776923, 106777314, 106778034, 106778035.
- Medicarpin <=> (-)-Vestitol. Medicarpin + NADPH + H+ <=> (-)-Vestitol + NADP+ (R07739, EC 1.23.1.-). Catalysed by pterocarpan reductase: 106756257, 106756258.
- Medicarpin <=> (-)-Medicocarpin. Medicarpin + UDP-glucose <=> (-)-Medicocarpin + UDP (R07740, EC 2.4.1.170). Catalysed by isoflavone 7-O-glucosyltransferase: 106763357.
- Abscisate <=> 8'-Hydroxyabscisate. Abscisate + [Reduced NADPH---hemoprotein reductase] + Oxygen <=> 8'-Hydroxyabscisate + [Oxidized NADPH---hemoprotein reductase] + H2O (R07202, EC 1.14.14.137). Catalysed by (+)-abscisic acid 8'-hydroxylase: 106753610, 106755472, 106764057, 106765605, 106767139, 106777777.
- Abscisate <=> Abscisic acid glucose ester. Abscisate + UDP-glucose <=> Abscisic acid glucose ester + UDP (R07575, EC 2.4.1.263). Catalysed by abscisate beta-glucosyltransferase: 106757431, 106765517.
- dTDP-L-rhamnose <=> dTDP-4-oxo-6-deoxy-D-glucose. dTDP-L-rhamnose + NADP+ <=> dTDP-4-oxo-6-deoxy-D-glucose + NADPH + H+ (R08935, EC 1.1.1.-). Catalysed by 3,5-epimerase/4-reductase: 106766835.
- (6E)-8-Hydroxygeraniol <=> (6E)-8-Oxogeranial. (6E)-8-Hydroxygeraniol + 2 NADP+ <=> (6E)-8-Oxogeranial + 2 NADPH + 2 H+ (R08499, EC 1.1.1.324). Catalysed by 8-hydroxygeraniol dehydrogenase: 106768996, 106769291, 106769396, 106776861, 106777707, 106777709.
- Geranyl diphosphate <=> all-trans-Nonaprenyl diphosphate. Geranyl diphosphate + 7 Isopentenyl diphosphate <=> all-trans-Nonaprenyl diphosphate + 7 Diphosphate (R09250, EC 2.5.1.84). Catalysed by all-trans-nonaprenyl-diphosphate synthase: 106762491.
- Liquiritigenin <=> 6,7,4'-Trihydroxyflavanone. Liquiritigenin + NADPH + H+ + Oxygen <=> 6,7,4'-Trihydroxyflavanone + NADP+ + H2O (R07711, EC 1.14.13.-). Catalysed by flavonoid 6-hydroxylase: 106774745, 106775519.
- 6,7,4'-Trihydroxyflavanone <=> 2,6,7,4'-Tetrahydroxyisoflavanone. 6,7,4'-Trihydroxyflavanone + Oxygen + [Reduced NADPH---hemoprotein reductase] <=> 2,6,7,4'-Tetrahydroxyisoflavanone + H2O + [Oxidized NADPH---hemoprotein reductase] (R07715, EC 1.14.14.87). Catalysed by 2-hydroxyisoflavanone synthase: 106763981, 106780381.
- Genistein <=> Biochanin A. S-Adenosyl-L-methionine + Genistein <=> S-Adenosyl-L-homocysteine + Biochanin A (R02931, EC 2.1.1.46, 2.1.1.212). Catalysed by 2,7,4'-trihydroxyisoflavanone 4'-O-methyltransferase / isoflavone 4'-O-methyltransferase: 106780380.
- delta-Carotene <=> epsilon-Carotene (R07840, EC 5.5.1.18). Catalysed by lycopene epsilon-cyclase: 106761979.
- beta-Carotene <=> 9-cis-beta-Carotene (R10282, EC 5.2.1.14). Catalysed by beta-carotene isomerase: 106757530, 106770415.
- 9-cis-beta-Carotene <=> 9-cis-10'-Apo-beta-carotenal. 9-cis-beta-Carotene + Oxygen <=> 9-cis-10'-Apo-beta-carotenal + beta-Ionone (R10557, EC 1.13.11.68). Catalysed by 9-cis-beta-carotene 9',10'-cleaving dioxygenase: 106759033.
- 9-cis-10'-Apo-beta-carotenal <=> Carlactone. 9-cis-10'-Apo-beta-carotenal + 2 Oxygen <=> Carlactone + (2E,4E,6E)-7-Hydroxy-4-methylhepta-2,4,6-trienal (R10558, EC 1.13.11.69). Catalysed by carlactone synthase / all-trans-10'-apo-beta-carotenal 13,14-cleaving dioxygenase: 106761448.
- Links Echinenone and 3'-Hydroxyechinenone. Echinenone + 2 Reduced ferredoxin + H+ + Oxygen <=> 3'-Hydroxyechinenone + 2 Oxidized ferredoxin + H2O (R07561, EC 1.14.15.24). Catalysed by beta-carotene 3-hydroxylase: 106763718, 106770994.
- Links 3'-Hydroxyechinenone and Adonixanthin. 3'-Hydroxyechinenone + 2 Reduced ferredoxin + H+ + Oxygen <=> Adonixanthin + 2 Oxidized ferredoxin + H2O (R07569, EC 1.14.15.24). Catalysed by beta-carotene 3-hydroxylase: 106763718, 106770994.
- Echinenone <=> 3-Hydroxyechinenone. Echinenone + 2 Reduced ferredoxin + H+ + Oxygen <=> 3-Hydroxyechinenone + 2 Oxidized ferredoxin + H2O (R07562, EC 1.14.15.24). Catalysed by beta-carotene 3-hydroxylase: 106763718, 106770994.
- 3-Hydroxyechinenone <=> Adonixanthin. 3-Hydroxyechinenone + 2 Reduced ferredoxin + H+ + Oxygen <=> Adonixanthin + 2 Oxidized ferredoxin + H2O (R07570, EC 1.14.15.24). Catalysed by beta-carotene 3-hydroxylase: 106763718, 106770994.
- Violaxanthin <=> Capsorubin (R07320, EC 5.3.99.8). Catalysed by capsanthin/capsorubin synthase: 106779115.
- Antheraxanthin <=> Capsanthin (R07321, EC 5.3.99.8). Catalysed by capsanthin/capsorubin synthase: 106779115.
- Dihydrokaempferol <=> Taxifolin. Dihydrokaempferol + [Reduced NADPH---hemoprotein reductase] + Oxygen <=> Taxifolin + [Oxidized NADPH---hemoprotein reductase] + H2O (R03124, EC 1.14.14.81, 1.14.14.82). Catalysed by flavonoid 3'-monooxygenase: 106756729, 106766418; flavonoid 3',5'-hydroxylase: 106774548, 106775588.
- Dihydrokaempferol <=> Kaempferol. Dihydrokaempferol + 2-Oxoglutarate + Oxygen <=> Kaempferol + Succinate + CO2 + H2O (R03126, EC 1.14.20.6). Catalysed by flavonol synthase: 106763888, 106769199.
- Kaempferol <=> Quercetin. Kaempferol + [Reduced NADPH---hemoprotein reductase] + Oxygen <=> Quercetin + [Oxidized NADPH---hemoprotein reductase] + H2O (R06538, EC 1.14.14.81, 1.14.14.82). Catalysed by flavonoid 3'-monooxygenase: 106756729, 106766418; flavonoid 3',5'-hydroxylase: 106774548, 106775588.
- Kaempferol 3-O-glucoside <=> Kaempferol 3-O-beta-D-glucosyl-(1->2)-beta-D-glucoside. Kaempferol 3-O-glucoside + UDP-glucose <=> Kaempferol 3-O-beta-D-glucosyl-(1->2)-beta-D-glucoside + UDP (R06804, EC 2.4.1.239). Catalysed by flavonol-3-O-glucoside/galactoside glucosyltransferase: 106755140, 106778549, 106778553, 106778555, 106778578, 106779200, 106780203.
- Kaempferol 3-O-glucoside <=> Kaempferol-3-O-rutinoside. Kaempferol 3-O-glucoside + UDP-L-rhamnose <=> Kaempferol-3-O-rutinoside + UDP (R12046, EC 2.4.1.159). Catalysed by flavonol-3-O-glucoside L-rhamnosyltransferase: 106769849.
- Kaempferol-3-O-galactoside <=> Kaempferol 3-O-beta-D-glucosylgalactoside. Kaempferol-3-O-galactoside + UDP-glucose <=> Kaempferol 3-O-beta-D-glucosylgalactoside + UDP (R08128, EC 2.4.1.-). Catalysed by flavonol-3-O-glucoside/galactoside glucosyltransferase: 106755140, 106778549, 106778553, 106778555, 106778578, 106779200, 106780203.
- cis-3,4-Leucopelargonidin <=> Dihydrokaempferol. cis-3,4-Leucopelargonidin + 2-Oxoglutarate + Oxygen <=> Dihydrokaempferol + Succinate + CO2 + H2O (R06540, EC 1.14.20.4). Catalysed by anthocyanidin synthase: 106777796.
- cis-3,4-Leucopelargonidin <=> Afzelechin. cis-3,4-Leucopelargonidin + NADPH + H+ <=> Afzelechin + NADP+ + H2O (R06615, EC 1.17.1.3). Catalysed by leucoanthocyanidin reductase: 106771362.
- Pelargonidin <=> Pelargonidin 3-O-glucoside. Pelargonidin + UDP-glucose <=> Pelargonidin 3-O-glucoside + UDP (R06534, EC 2.4.1.115). Catalysed by anthocyanidin 3-O-glucosyltransferase: 106766336.
- Fe-coproporphyrin III <=> Coproporphyrin III. Fe-coproporphyrin III + 2 H+ <=> Coproporphyrin III + Fe2+ (R11329, EC 4.99.1.9). Catalysed by protoporphyrin/coproporphyrin ferrochelatase: 106752752, 106755984, 106769019.
- Aminofructose 6-phosphate <=> Iminoerythrose 4-phosphate. Aminofructose 6-phosphate + D-Ribose 5-phosphate <=> Iminoerythrose 4-phosphate + Sedoheptulose 7-phosphate (R06590, EC 2.2.1.1). Catalysed by transketolase: 106772090, 106779858.

The pathway described above: Biosynthesis of secondary metabolites - Vigna radiata (mung bean)
KEGG pathway vra01110
